Path2Models BMID000000141651: Peptidoglycan biosynthesis
Organism: Wigglesworthia glossinidia endosymbiont of Glossina morsitans morsitans (Yale colony)
13 reactions and 18 genes.
The model assigns no subsystems; reactions are grouped by the KEGG pathway of their KEGG reaction, so a group may be only a fragment of its pathway. Arrows are two-way because the pipeline did not curate directions.

- H(+) + UDP-N-acetylmuramoyl-L-alanyl-D-glutamyl-6-carboxy-L-lysyl-D-alanyl-D-alanine + ADP + phosphate ⇌ UDP-N-acetylmuramoyl-L-alanyl-D-gamma-glutamyl-meso-2,6-diaminoheptanedioate(4-) + ATP + D-alanyl-D-alanine in the intracellular. UDP-N-acetylmuramoyl-L-alanyl-D-glutamyl-meso-2,6-diaminoheptanedioate:D-alanyl-D-alanine ligase(ADP-forming) (EC 6.3.2.10, 6.3.2.15), encoded by WIGMOR_0575 or MetaCyc_GJU3_576_MONOMER. KEGG R04617.
- H(+) + D-alanyl-D-alanine + ADP + phosphate ⇌ 2 D-alanine zwitterion + ATP in the intracellular. D-alanine:D-alanine ligase (ADP-forming) (EC 6.3.2.4), encoded by WIGMOR_0569 or MetaCyc_GJU3_570_MONOMER. KEGG R01150.
- H(+) + ADP + UDP-N-acetyl-alpha-D-muramoyl-L-alanyl-gamma-D-glutamyl-L-lysyl-D-alanyl-D-alanine + phosphate ⇌ ATP + D-alanyl-D-alanine + UDP-N-acetylmuramoyl-L-alanyl-D-gamma-glutamyl-L-lysine(3-) in the intracellular. UDP-N-acetylmuramoyl-L-alanyl-D-glutamyl-L-lysine:alanyl-D-alanine ligase (ADP-forming) (EC 6.3.2.10), encoded by WIGMOR_0575. KEGG R04573.
- H(+) + UDP-N-acetylmuramoyl-L-alanyl-D-gamma-glutamyl-meso-2,6-diaminoheptanedioate(4-) + ADP + phosphate ⇌ ATP + meso-2,6-diaminopimelic acid dizwitterion + UDP-N-acetylmuramoyl-L-alanyl-D-glutamate(4-) in the intracellular. UDP-N-acetylmuramoyl-L-alanyl-D-glutamate:(L)-meso-2,6-diaminoheptanedioate gamma-ligase (ADP-forming) (EC 6.3.2.13), encoded by WIGMOR_0574 or MetaCyc_GJU3_575_MONOMER. KEGG R02788.
- H(+) + ADP + phosphate + UDP-N-acetylmuramoyl-L-alanyl-D-glutamate(4-) ⇌ UDP-N-acetylmuramoyl-L-alaninate(3-) + ATP + D-glutamate in the intracellular. UDP-N-acetylmuramoyl-L-alanine:D-glutamate ligase(ADP-forming) (EC 6.3.2.9), encoded by WIGMOR_0577 or MetaCyc_GJU3_578_MONOMER. KEGG R02783.
- H(+) + UDP-N-acetylmuramoyl-L-alaninate(3-) + ADP + phosphate ⇌ ATP + L-alanine zwitterion + UDP-N-acetyl-alpha-D-muramate in the intracellular. UDP-N-acetylmuramate:L-alanine ligase (ADP-forming) (EC 6.3.2.8), encoded by WIGMOR_0580 or MetaCyc_GJU3_581_MONOMER. KEGG R03193.
- H(+) + NADH(2-) + UDP-N-acetyl-3-O-(1-carboxylatovinyl)-alpha-D-glucosamine ⇌ UDP-N-acetyl-alpha-D-muramate + NAD(+) in the intracellular. UDP-N-acetylmuramate:NADP+ oxidoreductase (EC 1.1.1.158), encoded by WIGMOR_0243. KEGG R03191.
- H(+) + UDP-N-acetyl-3-O-(1-carboxylatovinyl)-alpha-D-glucosamine + NADPH ⇌ NADP(+) + UDP-N-acetyl-alpha-D-muramate in the intracellular. UDP-N-acetylmuramate:NADP+ oxidoreductase (EC 1.1.1.158), encoded by WIGMOR_0243 or MetaCyc_GJU3_244_MONOMER. KEGG R03192.
- H(+) + undecaprenyldiphosphonato-N-acetyl-(N-acetylglucosaminyl)muramoyl-L-alanyl-gamma-D-glutamyl-L-lysyl-D-alanyl-D-alanine + UDP ⇌ undecaprenyldiphosphonato-N-acetylmuramoyl-L-alanyl-D-gamma-glutamyl-L-lysyl-D-alanyl-D-alanine + UDP-N-acetyl-alpha-D-glucosamine(2-) in the intracellular. UDP-N-acetyl-D-glucosamine:N-acetyl-alpha-D-muramyl(oyl-L-Ala-gamma-D-Glu-L-Lys-D-Ala-D-Ala)-diphosphoundecaprenol 4-beta-N-acetylglucosaminlytransferase (EC 2.4.1.227), encoded by WIGMOR_0579 or MetaCyc_GJU3_580_MONOMER. KEGG R05662, R06173.
- undecaprenyldiphosphonato-N-acetylmuramoyl-L-alanyl-D-gamma-glutamyl-L-lysyl-D-alanyl-D-alanine + UMP(2-) ⇌ UDP-N-acetyl-alpha-D-muramoyl-L-alanyl-gamma-D-glutamyl-L-lysyl-D-alanyl-D-alanine + ditrans,octacis-undecaprenyl phosphate in the intracellular. UDPMurAc(oyl-L-Ala-D-gamma-Glu-L-Lys-D-Ala-D-Ala):undecaprenyl-phosphate phospho-N-acetylmuramoyl-pentapeptide-transferase (EC 2.7.8.13), encoded by WIGMOR_0576. KEGG R05629.
- UDP-N-acetylmuramoyl-L-alanyl-D-glutamyl-6-carboxy-L-lysyl-D-alanyl-D-alanine + ditrans,octacis-undecaprenyl phosphate ⇌ N-acetylmuramoyl-L-alanyl-D-glutamyl-meso-2,6-diaminopimelyl-D-alanyl-D-alanine-diphosphoundecaprenol + UMP(2-) in the intracellular. UDP-N-acetylmuramoyl-L-alanyl-gamma-D-glutamyl-meso-2,6-diaminopimeloyl-D-alanyl-D-alanine:undecaprenyl-phosphate phospho-N-acetylmuramoyl-pentapeptide-transferase (EC 2.7.8.13), encoded by WIGMOR_0576 or MetaCyc_GJU3_577_MONOMER. KEGG R05630.
- H(+) + N-acetylmuramoyl-L-alanyl-D-glutamyl-meso-2,6-diaminopimelyl-D-alanyl-D-alanine-diphosphoundecaprenyl-N-acetylglucosamine + UDP ⇌ N-acetylmuramoyl-L-alanyl-D-glutamyl-meso-2,6-diaminopimelyl-D-alanyl-D-alanine-diphosphoundecaprenol + UDP-N-acetyl-alpha-D-glucosamine(2-) in the intracellular. UDP-N-acetyl-D-glucosamine:undecaprenyl-diphospho-N-acetylmuramoyl-L-alanyl-gamma-D-glutamyl-meso-2,6-diaminopimeloyl-D-alanyl-D-alanine 4-beta-N-acetylglucosaminlytransferase (EC 2.4.1.227), encoded by WIGMOR_0579 or MetaCyc_GJU3_580_MONOMER. KEGG R05032, R06174.
- UDP-N-acetyl-alpha-D-glucosamine(2-) + phosphoenolpyruvate ⇌ UDP-N-acetyl-3-O-(1-carboxylatovinyl)-alpha-D-glucosamine + phosphate in the intracellular. Phosphoenolpyruvate:UDP-N-acetyl-D-glucosamine 1-carboxyvinyl-transferase (EC 2.5.1.7), encoded by WIGMOR_0439 or MetaCyc_GJU3_440_MONOMER. KEGG R00660.

Genes: WIGMOR_0575, MetaCyc_GJU3_576_MONOMER, WIGMOR_0574, MetaCyc_GJU3_575_MONOMER, WIGMOR_0580, MetaCyc_GJU3_581_MONOMER, WIGMOR_0577, MetaCyc_GJU3_578_MONOMER, WIGMOR_0569, MetaCyc_GJU3_570_MONOMER, WIGMOR_0439, MetaCyc_GJU3_440_MONOMER, WIGMOR_0243, MetaCyc_GJU3_244_MONOMER, WIGMOR_0579, MetaCyc_GJU3_580_MONOMER, WIGMOR_0576, MetaCyc_GJU3_577_MONOMER